KBase model GCF_000018205.1, a genome-scale metabolic model of Rickettsia akari str. Hartford: subsystems with one or two reactions
The model file names no subsystems; reactions are grouped by the subsystem or pathway that their identifiers have in BiGG, VMH, KEGG or MetaCyc, so a group may be only a fragment of its pathway.

superpathway of (Kdo)2-lipid A biosynthesis
- D-Arabinose5-phosphate <=> D-Ribulose5-phosphate in the cytosol. D-arabinose-5-phosphate aldose-ketose-isomerase (EC 5.3.1.13), encoded by A1C_RS03205.

(aminomethyl)phosphonate degradation
- H2O + PPi => 2 Phosphate + H+ in the cytosol. diphosphate phosphohydrolase (EC 3.6.1.1), encoded by A1C_RS04110.

Taurine and hypotaurine metabolism
- ATP + Acetate <=> ADP + Acetylphosphate in the cytosol. ATP:acetate phosphotransferase (EC 2.7.2.1, 2.7.2.15), encoded by A1C_RS00755.
- Phosphate + Acetyl-CoA <=> CoA + Acetylphosphate in the cytosol. acetyl-CoA:phosphate acetyltransferase (EC 2.3.1.8), encoded by A1C_RS00750.

Transport, Vacuolar
- H2O [cytosol] => H2O [extracellular space]. H2Ot5, no gene assigned.
- L-Glutamate [extracellular space] + H+ [extracellular space] <=> L-Glutamate [cytosol] + H+ [cytosol]. GLUt2, encoded by A1C_RS01155.

superoxide radicals degradation
- 2 H+ + 2 O2- => O2 + H2O2 in the cytosol. Superoxide:superoxide oxidoreductase (EC 1.15.1.1), encoded by A1C_RS03300.

superpathway of chorismate metabolism
- H2O + GTP => Formate + H+ + 7,8-Dihydroneopterin 3'-triphosphate in the cytosol. GTP 7,8-8,9-dihydrolase (EC 3.5.4.16), encoded by A1C_RS02575.
- 1-4-Dihydroxy-2-naphthoate + Farnesylfarnesylgeraniol => CO2 + PPi + 2-Demethylmenaquinol 8 in the cytosol. 1,4-dihydroxy-2-naphthoate octaprenyltransferase (EC 2.5.1.74), no gene assigned.

Lysine degradation
- 2-Oxo-6-aminocaproate => H2O + H+ + delta1-Piperideine-2-carboxylate in the cytosol. 6-Amino-2-oxohexanoate cyclation, no gene assigned.

Citric Acid Cycle
- Fumarate + Menaquinol 8 <=> Succinate + Menaquinone 8 in the cytosol. fumarate reductase (EC 1.3.99.1), encoded by A1C_RS00870 or (A1C_RS00850 and A1C_RS00855) or (A1C_RS00345 and A1C_RS00870).
- Fumarate + 2-Demethylmenaquinol 8 <=> Succinate + 2-Demethylmenaquinone 8 in the cytosol. fumarate reductase (EC 1.3.99.1), encoded by A1C_RS00870 or (A1C_RS00850 and A1C_RS00855) or (A1C_RS00345 and A1C_RS00870).

Oxidoreduction of electron transfer metabolites
- NADH [cytosol] + 4.5 H+ [cytosol] + Ubiquinone-8 [cytosol] <=> NAD [cytosol] + 3.5 H+ [extracellular space] + Ubiquinol-8 [cytosol]. NADH dehydrogenase (ubiquinone-8 & 3.5 protons) (EC 1.6.5.3), encoded by A1C_RS05495 and A1C_RS00785 and A1C_RS02375 and A1C_RS05490 and A1C_RS05500 and A1C_RS01850 and A1C_RS02370 and A1C_RS02385 and A1C_RS05480 and A1C_RS01845 and A1C_RS05470 and A1C_RS03555 and A1C_RS02390 and A1C_RS05465 and A1C_RS05475 and A1C_RS03120 and A1C_RS02395 and A1C_RS01835.

rubber biosynthesis
- Isopentenyldiphosphate + Farnesyldiphosphate => PPi + H+ + trans,trans,cis-Geranylgeranyl diphosphate in the cytosol. Farnesyl diphosphate:Isopentenyl diphosphate farnesyl cistransferase (EC 2.5.1.-), encoded by A1C_RS02865.

Glutathione metabolism
- H2O + Cys-Gly <=> Glycine + L-Cysteine in the cytosol. L-cysteinylglycine dipeptidase (EC 3.4.11.1, 3.4.11.2, 3.4.11.23), encoded by A1C_RS05705 or A1C_RS00945.
- L-Glutamate + Cys-Gly => H2O + GSH in the cytosol. glutathione gamma-glutamylaminopeptidase (EC 2.3.2.2, 3.4.19.13), no gene assigned.

ATP biosynthesis
- ADP [cytosol] + Phosphate [cytosol] + 4 H+ [extracellular space] <=> H2O [cytosol] + ATP [cytosol] + 3 H+ [cytosol]. F(1)-ATPase (EC 3.6.3.14, 7.1.2.2), encoded by A1C_RS00195 and A1C_RS05530 and A1C_RS05535 and A1C_RS05525 and A1C_RS05540 and A1C_RS05545.

D-Alanine metabolism
- L-Alanine <=> D-Alanine in the cytosol. alanine racemase (EC 5.1.1.1), encoded by A1C_RS00665.
- ATP + 2 D-Alanine => ADP + Phosphate + H+ + Ala-Ala in the cytosol. D-AlanineD-Alanine ligase (ADP-forming) (EC 6.3.2.4), no gene assigned.

Synthesis and degradation of ketone bodies
- NAD + (R)-3-Hydroxybutanoate <=> NADH + H+ + Acetoacetate in the cytosol. (R)-3-Hydroxybutanoate:NAD+ oxidoreductase (EC 1.1.1.30), encoded by A1C_RS06290.
- H2O + Acetyl-CoA + Acetoacetyl-CoA => CoA + H+ + HMG-CoA in the cytosol. acetyl-CoA:acetoacetyl-CoA C-acetyltransferase (thioester-hydrolysing, carboxymethyl-forming) (EC 2.3.3.10, 4.1.3.5), no gene assigned.

enterobacterial common antigen biosynthesis
- UDP-N-acetylglucosamine + Undecaprenylphosphate <=> UMP + Undecaprenyl diphospho N-acetyl-glucosamine in the cytosol. UDP-N-acetyl-D-glucosamine:undecaprenyl-phosphate N-acetyl-D-glucosamine phosphotransferase (EC 2.7.8.33), encoded by A1C_RS05720.

aerobic respiration I (cytochrome c)
- Succinate + Ubiquinone-8 <=> Fumarate + Ubiquinol-8 in the cytosol. fumarate reductase complex (i.e. FRD, involved in anaerobic respiration, repressed in aerobic respiration) (EC 1.3.5.1, 1.3.99.1), encoded by A1C_RS00870 or (A1C_RS00850 and A1C_RS00855) or (A1C_RS00345 and A1C_RS00870).

Carbon fixation pathways in prokaryotes
- Fumarate + FADH2 => FAD + Succinate + H+ in the cytosol. Succinate:(acceptor) oxidoreductase (EC 1.3.99.1), encoded by A1C_RS00850 or A1C_RS00855 or (A1C_RS00345 and A1C_RS00870).

superpathway of cytosolic glycolysis (plants), pyruvate dehydrogenase and TCA cycle
- NAD + CoA + 2-Oxoglutarate <=> NADH + CO2 + Succinyl-CoA in the cytosol. 2-Oxoglutarate dehydrogenase complex (EC 1.2.1.M9, 1.2.4.2, 1.8.1.4), encoded by A1C_RS01175 or A1C_RS03700 or A1C_RS01170.

Nucleotide Metabolism
- AMP + Triphosphate <=> ADP + PPi in the cytosol. adenylate kinase (Inorganic triphosphate), encoded by A1C_RS04470.

Fructose and mannose metabolism
- D-mannose-6-phosphate <=> D-Mannose1-phosphate in the cytosol. D-Mannose 6-phosphate 1,6-phosphomutase (EC 5.4.2.8), encoded by A1C_RS03185.

Methane metabolism
- Glyceraldehyde3-phosphate + Glycerone => Formaldehyde + D-Xylulose5-phosphate in the cytosol. D-Xylulose-5-phosphate:formaldehyde glycolaldehydetransferase (EC 2.2.1.3), no gene assigned.

Fatty Acid Metabolism
- 7 H2O + ATP + 7 NAD + 8 CoA + 6 FAD + hexadecenoate => 7 NADH + PPi + AMP + 8 Acetyl-CoA + 2 H+ + 6 FADH2 in the cytosol. Fatty acid oxidation (n-C16:1), no gene assigned.

C5-Branched dibasic acid metabolism
- CoA + H+ + 2-Hydroxyglutarate => H2O + Glyoxalate + Propionyl-CoA in the cytosol. propanoyl-CoA:glyoxylate C-propanoyltransferase (thioester-hydrolysing, 2-carboxyethyl-forming) (EC 2.3.3.11), no gene assigned.

Vitamin B6 metabolism
- L-Glutamine + Glyceraldehyde3-phosphate + D-Ribulose5-phosphate => 3 H2O + Phosphate + Pyridoxal phosphate + L-Glutamate + H+ in the cytosol. Pyridoxal 5-phosphate synthase, no gene assigned.

Transport, Outer Membrane Porin
- K+ [extracellular space] => K+ [cytosol]. Potassium uptake (EC 1.A.1.-.-), no gene assigned.

Caffeine metabolism
- H2O + NAD + Formaldehyde + XAN => NADH + O2 + H+ + 3-Methylxanthine in the cytosol. rxn07757 (EC 1.13.12.-), no gene assigned.
- H2O + NAD + Formaldehyde + 3-Methylxanthine => NADH + O2 + H+ + Theophylline in the cytosol. rxn07763 (EC 1.13.12.-), no gene assigned.

Aminobenzoate degradation
- NADP + CO2 + NH3 + Catechol => NADPH + O2 + 3 H+ + Anthranilate in the cytosol. Anthranilate,NADPH:oxygen oxidoreductase (1,2-hydroxylating, deaminating, decarboxylating) (EC 1.14.12.1), no gene assigned.
- CO2 + H2O2 + p-Hydroxybenzaldehyde => O2 + H+ + (S)-4-Hydroxymandelate in the cytosol. (S)-2-Hydroxy-2-(4-hydroxyphenyl)acetate:oxygen 1-oxidoreductase (EC 1.1.3.19), no gene assigned.

L-proline biosynthesis II (from arginine)
- CO2 + NH3 + Ornithine => H2O + 2 H+ + Citrulline in the cytosol. L-Citrulline N5-carbamoyldihydrolase (EC 3.5.1.20), no gene assigned.

Transport, extracellular
- Ca2+ [extracellular space] + H+ [cytosol] => Ca2+ [cytosol] + H+ [extracellular space]. calcium transport in/out via proton antiporter (EC 2.A.19.-.-), no gene assigned.

Carbon fixation in photosynthetic organisms
- Phosphate + D-fructose-6-phosphate => H2O + Acetylphosphate + D-Erythrose4-phosphate in the cytosol. D-fructose-6-phosphate D-erythrose-4-phosphate-lyase (adding phosphate; acetyl-phosphate-forming) (EC 4.1.2.22), no gene assigned.

L-lysine biosynthesis I
- Pyruvate + L-Aspartate4-semialdehyde => 2 H2O + H+ + Dihydrodipicolinate in the cytosol. L-Aspartate-4-semialdehyde hydro-lyase (adding pyruvate and cyclizing) (EC 4.2.1.52), no gene assigned.

Valine, leucine and isoleucine biosynthesis
- H2O + Acetyl-CoA + 3-Methyl-2-oxobutanoate => CoA + H+ + 2-Isopropylmalate in the cytosol. acetyl-CoA:3-methyl-2-oxobutanoate C-acetyltransferase (thioester-hydrolysing, carboxymethyl-forming) (EC 2.3.3.13, 4.1.3.12), no gene assigned.

Tyrosine metabolism
- NH3 + 4-Coumarate => L-Tyrosine in the cytosol. L-tyrosine ammonia-lyase (trans-p-hydroxycinnamate-forming) (EC 4.3.1.23, 4.3.1.25), no gene assigned.

superpathway of purine nucleotides de novo biosynthesis II
- ATP + Formate + GAR => ADP + Phosphate + H+ + N-Formyl-GAR in the cytosol. glycinamide ribonucleotide transformylase (EC 2.1.2.-), no gene assigned.

Teichoic acid biosynthesis
- Isopentenyldiphosphate + all-trans-Hexaprenyl diphosphate => PPi + H+ + all-trans-Heptaprenyl diphosphate in the cytosol. trans-hexaprenyltranstransferase (EC 2.5.1.-, 2.5.1.30), no gene assigned.

Fatty acid synthesis
- 16 NADPH + 15 H+ + Acetoacetyl-ACP + 7 Malonyl-acyl-carrierprotein- => 8 H2O + 16 NADP + 7 CO2 + 7 ACP + Octadecanoyl-ACP in the cytosol. Fatty acid biosynthesis (n-C18:0), no gene assigned.
- 13 NADPH + Acetyl-CoA + 19 H+ + 7 Malonyl-CoA => 6 H2O + 13 NADP + 8 CoA + 7 CO2 + hexadecenoate in the cytosol. b-ketoacyl synthetase (n-C16:1), no gene assigned.

Pentose and glucuronate interconversions
- UTP + Glucose-1-phosphate => PPi + UDP-glucose in the cytosol. UTP:alpha-D-glucose-1-phosphate uridylyltransferase (EC 2.7.7.9), no gene assigned.

Xylene degradation
- NAD + CoA + Propanal => NADH + H+ + Propionyl-CoA in the cytosol. propanal:NAD+ oxidoreductase (CoA-acylating) (EC 1.2.1.-, 1.2.1.87), no gene assigned.

Lipid A-core biosynthesis (E. coli K-12)
- 3 H+ + kdo2-lipid a + ADP-L-glycero-D-manno-heptose => ADP + heptosyl-kdo2-lipidA in the cytosol. heptosyltransferase I (LPS core synthesis) (EC 2.4.-.-), no gene assigned.
- ADP-L-glycero-D-manno-heptose + heptosyl-kdo2-lipidA => ADP + heptosyl-heptosyl-kdo2-lipidA in the cytosol. heptosyltransferase II (LPS core synthesis) (EC 2.-.-.-), no gene assigned.

Alternate Carbon Metabolism
- CO2 + 2 NH3 + Ureidoglycolate => 2 H2O + 2 H+ + Allantoate in the cytosol. allantoate amidohydrolase (EC 3.5.3.9), no gene assigned.

Proline Metabolism
- NADPH + L-Glutamate + 2 H+ => H2O + NADP + L-Glutamate5-semialdehyde in the cytosol. D1-pyrroline-5-carboxylate dehydrogenase, mitochondrial, no gene assigned.

Glycerolipid metabolism
- ADP + H+ + Glycerol-3-phosphate => ATP + Glycerol in the cytosol. ATP:glycerol 3-phosphotransferase (EC 2.7.1.30), no gene assigned.

L-glutamate degradation V (via hydroxyglutarate)
- NADH + 2-Oxoglutarate + H+ => NAD + 2-Hydroxyglutarate in the cytosol. rxn11732 (EC 1.1.1.95), no gene assigned.

Nucleotides and nucleic acids
- CO2 + H2O2 + H+ + Allantoin => 2 H2O + O2 + Urate in the cytosol. uricase (EC 1.7.3.3), no gene assigned.

1,2-propanediol biosynthesis from lactate (engineered)
- NADPH + H+ + Lactaldehyde => NADP + 1,2-Propanediol in the cytosol. Propane-1,2-diol:NAD+ 1-oxidoreductase (EC 1.1.1.21), no gene assigned.

Threonine and Lysine Metabolism
- NADPH + NH3 + 2 H+ + tetrahydrodipicolinate => NADP + meso-2,6-Diaminopimelate in the cytosol. diaminopimelate dehydrogenase, no gene assigned.

L-isoleucine degradation I
- NADH + CO2 + 2-Methylbutyryl-CoA => NAD + CoA + 3MOP in the cytosol. (S)-3-methyl-2-oxopentanoate:NAD+ 2-oxidoreductase (CoA-methylbutanoylating) (EC 1.2.1.-, 1.2.1.25), no gene assigned.

Biosynthesis of vancomycin group antibiotics
- CO2 + (S)-4-Hydroxymandelate => O2 + p-hydroxyphenylpyruvate in the cytosol. 4-hydroxyphenylpyruvate:oxygen oxidoreductase (decarboxylating) (EC 1.13.11.46), no gene assigned.